biotin biosynthesis I in Enterococcus villorum
Subsystem of 112904.0 (lanl/friendlyNets), a genome-scale metabolic model of Enterococcus villorum. It holds 9 reactions and 6 genes.
The model file names no subsystems; reactions are grouped by the subsystem or pathway that their identifiers have in BiGG, VMH, KEGG or MetaCyc, so a group may be only a fragment of its pathway.

- S-Adenosyl-L-methionine + Malonyl-acyl-carrierprotein- => S-Adenosyl-homocysteine + Malonyl-acp-methyl-ester in the cytosol. rxn41452_c0 (EC 2.1.1.197), no gene assigned.
- Malonyl-acp-methyl-ester + Malonyl-acyl-carrierprotein- <=> CO2 + ACP + 3-Ketoglutaryl-ACP-methyl-ester in the cytosol. 3-oxo-glutaryl-[acp] methyl ester synthase, encoded by WP_081182146.1 or WP_241546265.1.
- 3-Ketoglutaryl-ACP-methyl-ester + NADPH + H+ <=> 3-Hydroxyglutaryl-ACP-methyl-ester + NADP in the cytosol. 3-oxo-glutaryl-[acp] methyl ester reductase (EC 1.1.1.100), encoded by WP_081182149.1.
- 3-Hydroxyglutaryl-ACP-methyl-ester => H2O + Enoylglutaryl-ACP-methyl-esters in the cytosol. RXN-11477 (EC 4.2.1.59), encoded by WP_010719274.1 or WP_010751380.1.
- Enoylglutaryl-ACP-methyl-esters + NADPH + H+ <=> Glutaryl-ACP-methyl-esters + NADP in the cytosol. RXN-11478 (EC 1.3.1.10), encoded by WP_081181367.1.
- Malonyl-acyl-carrierprotein- + Glutaryl-ACP-methyl-esters => CO2 + ACP + 3-Ketopimeloyl-ACP-methyl-esters in the cytosol. RXN-11479 (EC 2.3.1.41), no gene assigned.
- 3-Ketopimeloyl-ACP-methyl-esters + NADPH + H+ <=> NADP + 3-hydroxypimeloyl-ACP-methyl-esters in the cytosol. 3-oxo-pimeloyl-[acp] methyl ester reductase (EC 1.1.1.100), encoded by WP_081182149.1.
- 3-hydroxypimeloyl-ACP-methyl-esters => H2O + Enoylpimeloyl-ACP-methyl-esters in the cytosol. RXN-11481 (EC 4.2.1.59), encoded by WP_010719274.1 or WP_010751380.1.
- Enoylpimeloyl-ACP-methyl-esters + NADPH + H+ <=> O-[S-(6-methoxycarbonylhexanoyl)pantetheine-4'-phosphoryl]-L-serine(1-) residue + NADP in the cytosol. RXN-11482 (EC 1.3.1.10), encoded by WP_081181367.1.

Genes: WP_081182149.1, WP_081181367.1, WP_010719274.1, WP_010751380.1, WP_081182146.1, WP_241546265.1